Pathway: Lysine biosynthesis - Granulicella sp. 5B5
KEGG pathway grb00300
Organism: Granulicella sp. 5B5 (Prokaryotes > Bacteria > Acidobacteriota > Granulicella)
Derived from the reference map by orthology, which does not show that the pathway is active here.
Only part of this genome's gene assignments is listed here.
Class: Metabolism > Amino acid metabolism

## Lysine biosynthesis, succinyl-DAP pathway, aspartate => lysine (module M00016, partly present)
1. L-Aspartate => 4-Phospho-L-aspartate. ATP + L-Aspartate <=> ADP + 4-Phospho-L-aspartate (R00480, EC 2.7.2.4). Catalysed by aspartate kinase: lysC (GOB94_03860).
2. 4-Phospho-L-aspartate => L-Aspartate 4-semialdehyde. L-Aspartate 4-semialdehyde + Orthophosphate + NADP+ <=> 4-Phospho-L-aspartate + NADPH + H+ (R02291, EC 1.2.1.11). Catalysed by aspartate-semialdehyde dehydrogenase: asd (GOB94_03855).
3. L-Aspartate 4-semialdehyde => (2S,4S)-4-Hydroxy-2,3,4,5-tetrahydrodipicolinate. L-Aspartate 4-semialdehyde + Pyruvate <=> (2S,4S)-4-Hydroxy-2,3,4,5-tetrahydrodipicolinate + H2O (R10147, EC 4.3.3.7). Catalysed by 4-hydroxy-tetrahydrodipicolinate synthase: GOB94_03895.
4. (2S,4S)-4-Hydroxy-2,3,4,5-tetrahydrodipicolinate => 2,3,4,5-Tetrahydrodipicolinate. 2,3,4,5-Tetrahydrodipicolinate + NAD+ + H2O <=> (2S,4S)-4-Hydroxy-2,3,4,5-tetrahydrodipicolinate + NADH + H+ (R04198, EC 1.17.1.8). Catalysed by 4-hydroxy-tetrahydrodipicolinate reductase: dapB (GOB94_03865). Alternatively: 2,3,4,5-Tetrahydrodipicolinate + NADP+ + H2O <=> (2S,4S)-4-Hydroxy-2,3,4,5-tetrahydrodipicolinate + NADPH + H+ (R04199, EC 1.17.1.8). Catalysed by 4-hydroxy-tetrahydrodipicolinate reductase: dapB.
5. 2,3,4,5-Tetrahydrodipicolinate => N-Succinyl-2-L-amino-6-oxoheptanedioate. Succinyl-CoA + 2,3,4,5-Tetrahydrodipicolinate + H2O <=> CoA + N-Succinyl-2-L-amino-6-oxoheptanedioate (R04365, EC 2.3.1.117). Catalysed by 2,3,4,5-tetrahydropyridine-2,6-dicarboxylate N-succinyltransferase: GOB94_03920.
6. N-Succinyl-2-L-amino-6-oxoheptanedioate <=> N-Succinyl-LL-2,6-diaminoheptanedioate. N-Succinyl-LL-2,6-diaminoheptanedioate + 2-Oxoglutarate <=> N-Succinyl-2-L-amino-6-oxoheptanedioate + L-Glutamate (R04475, EC 2.6.1.17). Catalysed by acetylornithine/N-succinyldiaminopimelate aminotransferase: GOB94_02550.
7. N-Succinyl-LL-2,6-diaminoheptanedioate => LL-2,6-Diaminoheptanedioate. Reaction R02734.
8. LL-2,6-Diaminoheptanedioate <=> meso-2,6-Diaminoheptanedioate (R02735, EC 5.1.1.7). Catalysed by diaminopimelate epimerase: dapF (GOB94_02320).
9. meso-2,6-Diaminoheptanedioate => L-Lysine. meso-2,6-Diaminoheptanedioate <=> L-Lysine + CO2 (R00451, EC 4.1.1.20). Catalysed by diaminopimelate decarboxylase: lysA (GOB94_14825).

## Further reactions
meso-2,6-Diaminoheptanedioate => UDP-N-acetylmuramoyl-L-alanyl-gamma-D-glutamyl-meso-2,6-diaminopimelate. ATP + UDP-N-acetylmuramoyl-L-alanyl-D-glutamate + meso-2,6-Diaminoheptanedioate <=> ADP + Orthophosphate + UDP-N-acetylmuramoyl-L-alanyl-gamma-D-glutamyl-meso-2,6-diaminopimelate (R02788, EC 6.3.2.13). Catalysed by UDP-N-acetylmuramoyl-L-alanyl-D-glutamate--2,6-diaminopimelate ligase: GOB94_05030.
UDP-N-acetylmuramoyl-L-alanyl-gamma-D-glutamyl-meso-2,6-diaminopimelate => UDP-N-acetylmuramoyl-L-alanyl-D-glutamyl-6-carboxy-L-lysyl-D-alanyl-D-alanine. ATP + UDP-N-acetylmuramoyl-L-alanyl-gamma-D-glutamyl-meso-2,6-diaminopimelate + D-Alanyl-D-alanine <=> ADP + Orthophosphate + UDP-N-acetylmuramoyl-L-alanyl-D-glutamyl-6-carboxy-L-lysyl-D-alanyl-D-alanine (R04617, EC 6.3.2.10). Catalysed by UDP-N-acetylmuramoyl-tripeptide--D-alanyl-D-alanine ligase: murF (GOB94_05025).
L-Homoserine <=> L-Aspartate 4-semialdehyde. L-Homoserine + NAD+ <=> L-Aspartate 4-semialdehyde + NADH + H+ (R01773, EC 1.1.1.3). Catalysed by homoserine dehydrogenase: GOB94_05350.
L-Homoserine <=> L-Aspartate 4-semialdehyde. L-Homoserine + NADP+ <=> L-Aspartate 4-semialdehyde + NADPH + H+ (R01775, EC 1.1.1.3). Catalysed by homoserine dehydrogenase: GOB94_05350.
